AGORA 1.03 Citrobacter koseri ATCC BAA-895: Pentose phosphate pathway
Organism: Citrobacter koseri ATCC BAA-895
28 reactions and 31 genes.

1. 5-dehydro-D-gluconate reductase, EC 1.1.1, 1.1.1.69
   5-Dehydro-D-gluconate + H+ + NADPH ⇌ D-gluconate + NADP+  (cytosol)
   Genes: 6666666.58943.peg.2407

2. D-gluconate:NAPD oxidoreductase
   D-gluconate + NADP+ ⇌ 2-Dehydro-D-gluconate + H+ + NADPH  (cytosol)
   Genes: 6666666.58943.peg.4310

3. gluconokinase, EC 2.7.1.12
   ATP + D-gluconate → 6-Phospho-D-gluconate + ADP + H+  (cytosol)
   Genes: 6666666.58943.peg.4181

4. 6-phosphogluconate dehydratase, EC 4.2.1.12
   6-Phospho-D-gluconate → 2-Dehydro-3-deoxy-D-gluconate 6-phosphate + H2O  (cytosol)
   Genes: 6666666.58943.peg.967

5. 2-dehydro-3-deoxy-phosphogluconate aldolase, EC 4.1.2.14, 4.1.2.55
   2-Dehydro-3-deoxy-D-gluconate 6-phosphate → Glyceraldehyde 3-phosphate + pyruvate  (cytosol)

6. 2-Deoxy-D-ribose-5-phosphate acetaldehyde-lyase
   2-deoxy-D-ribose 5-phosphate(2-) ⇌ acetaldehyde + Glyceraldehyde 3-phosphate  (cytosol)
   Genes: 6666666.58943.peg.2950

7. Transaldolase, EC 2.2.1.2
   Glyceraldehyde 3-phosphate + Sedoheptulose 7-phosphate ⇌ D-Erythrose 4-phosphate + D-Fructose 6-phosphate  (cytosol)
   Genes: 6666666.58943.peg.1964 or 6666666.58943.peg.2624 or 6666666.58943.peg.285 or 6666666.58943.peg.2919

8. Sedoheptulose 1,7-bisphosphate D-glyceraldehyde-3-phosphate-lyase, EC 4.1.2, 4.1.2.13
   Sedoheptulose 1,7-bisphosphate ⇌ Dihydroxyacetone phosphate + D-Erythrose 4-phosphate  (cytosol)
   Genes: 6666666.58943.peg.3693 or 6666666.58943.peg.605

9. Transketolase, EC 2.2.1.1
   D-Erythrose 4-phosphate + D-xylulose 5-phosphate(2-) ⇌ D-Fructose 6-phosphate + Glyceraldehyde 3-phosphate  (cytosol)
   Genes: 6666666.58943.peg.284 or 6666666.58943.peg.3706 or (6666666.58943.peg.429 and 6666666.58943.peg.430)

10. Transketolase, EC 2.2.1.1
   alpha-D-Ribose 5-phosphate + D-xylulose 5-phosphate(2-) ⇌ Glyceraldehyde 3-phosphate + Sedoheptulose 7-phosphate  (cytosol)
   Genes: 6666666.58943.peg.284 or 6666666.58943.peg.3706 or (6666666.58943.peg.429 and 6666666.58943.peg.430)

11. ATPSedoheptulose 7-phosphate 1-phosphotransferase, EC 2.7.1, 2.7.1.11
   ATP + Sedoheptulose 7-phosphate → ADP + H+ + Sedoheptulose 1,7-bisphosphate  (cytosol)
   Genes: 6666666.58943.peg.2656

12. Phosphogluconate Dehydrogenase, EC 1.1.1.351, 1.1.1.44
   6-Phospho-D-gluconate + NADP+ → CO2 + NADPH + D-ribulose 5-phosphate(2-)  (cytosol)
   Genes: 6666666.58943.peg.660

13. Ribulose 5-Phosphate 3-Epimerase, EC 5.1.3.1
   D-ribulose 5-phosphate(2-) ⇌ D-xylulose 5-phosphate(2-)  (cytosol)
   Genes: 6666666.58943.peg.4136

14. Ribose-5-Phosphate Isomerase, EC 5.3.1.6
   alpha-D-Ribose 5-phosphate ⇌ D-ribulose 5-phosphate(2-)  (cytosol)
   Genes: 6666666.58943.peg.3266 or 6666666.58943.peg.3681

15. Deoxyribokinase, EC 2.7.1.15
   ATP + 2-deoxy-D-ribose → 2-deoxy-D-ribose 5-phosphate(2-) + ADP + H+  (cytosol)
   Genes: 6666666.58943.peg.82

16. 2-Deoxy-D-Ribose 1-Phosphate 1, 5-Phosphomutase Ec:5.4.2.7
   2-Deoxy-D-ribose 1-phosphate ⇌ 2-deoxy-D-ribose 5-phosphate(2-)  (cytosol)
   Genes: 6666666.58943.peg.2948

17. beta-D-Glucose-6-phosphateNADP+ 1-oxoreductase, EC 1.1.1.363, 1.1.1.49
   beta-D-glucose 6-phosphate + NADP+ ⇌ 6-phospho-D-glucono-1,5-lactone + H+ + NADPH  (cytosol)
   Genes: 6666666.58943.peg.966

18. Glucose 6-Phosphate Dehydrogenase, EC 1.1.1.363, 1.1.1.49
   D-Glucose 6-phosphate + NADP+ ⇌ 6-phospho-D-glucono-1,5-lactone + H+ + NADPH  (cytosol)
   Genes: 6666666.58943.peg.966

19. 6-Phosphogluconolactonase, EC 3.1.1.31
   6-phospho-D-glucono-1,5-lactone + H2O → 6-Phospho-D-gluconate + H+  (cytosol)
   Genes: 6666666.58943.peg.2038

20. Glucose dehydrogenase (ubiquinone-8 as acceptor)
   D-glucose [extracellular space] + H2O [extracellular space] + Ubiquinone-8 [cytosol] → D-gluconate [extracellular space] + H+ [extracellular space] + Ubiquinol-8 [cytosol]
   Genes: 6666666.58943.peg.2802 or 6666666.58943.peg.1953

21. beta-D-Glucose:quinone 1-oxoreductase (menaquinone)
   beta D-glucose + Menaquinone 8 ⇌ Gluconolactone + Menaquinol 8  (cytosol)
   Genes: 6666666.58943.peg.2802

22. beta-D-Glucose:quinone 1-oxoreductase (ubiquinone)
   beta D-glucose + Ubiquinone-8 ⇌ Gluconolactone + Ubiquinol-8  (cytosol)
   Genes: 6666666.58943.peg.2802

23. Phosphopentomutase, EC 5.4.2, 5.4.2.2, 5.4.2.7
   alpha-D-Ribose 1-phosphate ⇌ alpha-D-Ribose 5-phosphate  (cytosol)
   Genes: 6666666.58943.peg.2948

24. Phosphoribosylpyrophosphate Synthetase, EC 2.7.6.1
   ATP + alpha-D-Ribose 5-phosphate ⇌ AMP + H+ + 5-Phospho-alpha-D-ribose 1-diphosphate  (cytosol)
   Genes: 6666666.58943.peg.1107

25. Ribokinase, EC 2.7.1.15
   ATP + D-ribose → ADP + H+ + alpha-D-Ribose 5-phosphate  (cytosol)
   Genes: 6666666.58943.peg.82

26. D-Ribulokinase
   ATP + D-ribulose → ADP + H+ + D-ribulose 5-phosphate(2-)  (cytosol)
   Genes: 6666666.58943.peg.606 or 6666666.58943.peg.2865

27. L-ribulokinase (L-ribulose), EC 2.7.1.16
   ATP + L-Ribulose → ADP + H+ + L-Ribulose 5-phosphate  (cytosol)
   Genes: 6666666.58943.peg.2865

28. Xylulokinase, EC 2.7.1.17
   ATP + D-xylulose → ADP + H+ + D-xylulose 5-phosphate(2-)  (cytosol)
   Genes: 6666666.58943.peg.611 or 6666666.58943.peg.4319